One subsystem of S. cerevisiae genome-scale model (biosustain/cameo), a genome-scale metabolic model of Saccharomyces cerevisiae S288C: 15 reactions and 14 genes.

1. Probable alpha-glucosidase FSP2, EC 3.2.1.20
   maltose_C12H22O11 => 2 alpha-D-glucose_C6H12O6  (cytoplasm)
   Genes: MAL32 or IMA1 or MAL12 or IMA3 or IMA5 or IMA4

2. Probable alpha-glucosidase FSP2, EC 3.2.1.20
   6-O-(alpha-D-Galactopyranosyl)-D-glucopyranose_C12H22O11 => D-galactose_C6H12O6 + alpha-D-glucose_C6H12O6  (cytoplasm)
   Genes: IMA4

3. Galactokinase, EC 2.7.1.6
   ATP_C10H16N5O13P3 + D-galactose_C6H12O6 => ADP_C10H15N5O10P2 + D-galactose 1-phosphate_C6H13O9P  (cytoplasm)
   Genes: GAL1

4. Galactose-1-phosphate uridylyltransferase, EC 2.7.7.12
   D-galactose 1-phosphate_C6H13O9P + UTP_C9H15N2O15P3 <=> UDP-D-galactose_C15H24N2O17P2 + diphosphate_H4O7P2  (cytoplasm)
   Genes: GAL7

5. UDP-glucose 4-epimerase, EC 5.1.3.2
   UDP-D-galactose_C15H24N2O17P2 <=> UDP-glucose_C15H24N2O17P2  (cytoplasm)
   Genes: GAL10 or YHR210C

6. Galactose-1-phosphate uridylyltransferase, EC 2.7.7.12
   D-galactose 1-phosphate_C6H13O9P + UDP-glucose_C15H24N2O17P2 <=> D-glucose 1-phosphate_C6H13O9P + UDP-D-galactose_C15H24N2O17P2  (cytoplasm)
   Genes: GAL7

7. UTP--glucose-1-phosphate uridylyltransferase, EC 2.7.7.9
   D-glucose 1-phosphate_C6H13O9P + UTP_C9H15N2O15P3 <=> UDP-glucose_C15H24N2O17P2 + diphosphate_H4O7P2  (cytoplasm)
   Genes: YHL012W or UGP1

8. Alpha-galactosidase, EC 3.2.1.22
   1-alpha-D-galactosyl-myo-inositol_C12H22O11 <=> D-galactose_C6H12O6 + myo-inositol_C6H12O6  (cytoplasm)
   Genes: YBR184W

9. Alpha-galactosidase, EC 3.2.1.22
   epimelibiose_C12H22O11 <=> D-galactose_C6H12O6 + alpha-D-mannose_C6H12O6  (cytoplasm)
   Genes: YBR184W

10. Alpha-galactosidase, EC 3.2.1.22
   3-O-beta-D-galactosyl-sn-glycerol_C9H18O8 <=> D-galactose_C6H12O6 + glycerol_C3H8O3  (cytoplasm)
   Genes: YBR184W

11. Alpha-galactosidase, EC 3.2.1.22
   melibiitol_C12H24O11 <=> D-galactose_C6H12O6 + D-sorbitol_C6H14O6  (cytoplasm)
   Genes: YBR184W

12. alpha-glucosidase
   maltose_C12H22O11 => 2 D-Glucose  (cytoplasm)
   Genes: IMA2

13. Alpha-galactosidase, EC 3.2.1.22
   melibiose_C12H22O11 => D-galactose_C6H12O6 + alpha-D-glucose_C6H12O6  (cytoplasm)
   Genes: YBR184W

14. Alpha-galactosidase, EC 3.2.1.22
   alpha-D-fucosides_C6H11O5R => D-galactose_C6H12O6 + alpha-D-glucose_C6H12O6  (cytoplasm)
   Genes: YBR184W Closed in the default model.

15. Alpha-galactosidase, EC 3.2.1.22
   raffinose_C18H32O16 => D-galactose_C6H12O6 + sucrose_C12H22O11  (cytoplasm)
   Genes: YBR184W

Genes: MAL32, IMA1, MAL12, IMA3, IMA5, IMA4, GAL1, GAL10, YHR210C, GAL7, IMA2, YHL012W, UGP1, YBR184W

Subsystem: Galactose metabolism